L-arginine biosynthesis III (via N-acetyl-L-citrulline) in an organism or community that the file does not name
Subsystem of AOryzifermentans (Anna-cell/mimeco), a genome-scale metabolic model of an organism or community that the file does not name. It holds 10 reactions and 9 genes.

1. hydrogen-carbonate:L-glutamine amido-ligase (ADP-forming, carbamate-phosphorylating) (rxn00414_c0), EC 6.3.5.5, 2.7.2.9
   H2O + 2 ATP + L-Glutamine + H2CO3 -> Phosphate + 2 H+ + 2 ADP + L-Glutamate + Carbamoylphosphate  (cytosol)
   Genes: WP_006116006.1 and WP_089178853.1
   KEGG R00575; MetaNetX MNXR96485

2. Acetyl-CoA:L-glutamate N-acetyltransferase (rxn00192_c0), EC 2.3.1.1
   L-Glutamate + Acetyl-CoA -> H+ + CoA + N-Acetyl-L-glutamate  (cytosol)
   Genes: WP_089179811.1
   KEGG R00259; MetaNetX MNXR95259

3. ATP:N-acetyl-L-glutamate 5-phosphotransferase (rxn01917_c0), EC 2.7.2.8
   ATP + N-Acetyl-L-glutamate <-> ADP + n-acetylglutamyl-phosphate  (cytosol)
   Genes: WP_012812628.1
   KEGG R02649; MetaNetX MNXR95256

4. N-acetyl-L-glutamate-5-semialdehyde:NADP+ 5-oxidoreductase (phosphrylating) (rxn02465_c0), EC 1.2.1.38
   Phosphate + NADP + 2-Acetamido-5-oxopentanoate <-> H+ + NADPH + n-acetylglutamyl-phosphate  (cytosol)
   Genes: WP_089178473.1
   KEGG R03443; MetaNetX MNXR95530

5. N2-Acetyl-L-ornithine:2-oxoglutarate aminotransferase (rxn01637_c0), EC 2.6.1.11, 2.6.1.69
   2-Oxoglutarate + N-Acetylornithine <-> L-Glutamate + 2-Acetamido-5-oxopentanoate  (cytosol)
   Genes: WP_089178730.1
   KEGG R02283; MetaNetX MNXR95388

6. N2-Acetyl-L-ornithine amidohydrolase (rxn00469_c0), EC 3.5.1.16
   H2O + N-Acetylornithine <-> Acetate + Ornithine  (cytosol)
   Genes: WP_089178837.1
   KEGG R00669; MetaNetX MNXR95377

7. N-acetyl-L-citrulline amidohydrolase (rxn15972_c0), EC 3.5.1.16
   H2O + N-Acetyl-L-citrulline <-> Acetate + Citrulline  (cytosol)
   Genes: WP_089178837.1

8. L-Citrulline:L-aspartate ligase (AMP-forming) (rxn01434_c0), EC 6.3.4.5
   ATP + L-Aspartate + Citrulline -> PPi + 2 H+ + AMP + L-Argininosuccinate  (cytosol)
   Genes: WP_089179136.1
   MetaNetX MNXR95949

9. 2-(Nomega-L-arginino)succinate arginine-lyase (fumarate-forming) (rxn00802_c0), EC 4.3.2.1
   L-Argininosuccinate <-> Fumarate + L-Arginine  (cytosol)
   Genes: WP_089178799.1
   MetaNetX MNXR95948

10. rxn07456 (rxn07456_c0), EC 6.3.5.5, 2.7.2.9
   NH3 + 2 ATP + H2CO3 -> Phosphate + 2 H+ + 2 ADP + Carbamoylphosphate  (cytosol)
   Genes: WP_006116006.1 and WP_089178853.1
   KEGG R07641; MetaNetX MNXR96486